Sulfur Metabolism in an organism or community that the file does not name
Subsystem of iSyp821 (desmondlun/MOST), a genome-scale metabolic model of an organism or community that the file does not name. It holds 8 reactions and 8 genes.

1. ATP:sulfate adenylyltransferase (SADT1)
   ATP + Sulfate + H+ -> Diphosphate + Adenosine 5'-phosphosulfate  (cytosol)
   Genes: A1344

2. ATP:adenylylsulfate 3'-phosphotransferase (ADSK), EC 2.7.1.25
   ATP + Adenosine 5'-phosphosulfate -> ADP + H+ + 3'-Phosphoadenylyl sulfate  (cytosol)
   Genes: A1494

3. adenosine 3',5'-bisphosphate,sulfite:oxidized-thioredoxin oxidoreductase (PAPSR), EC 1.8.4.8
   3'-Phosphoadenylyl sulfate + Reduced thioredoxin -> 2 H+ + Adenosine 3',5'-bisphosphate + Sulfite + Oxidized thioredoxin  (cytosol)
   Genes: A1497

4. Adenosine 3',5'-bisphosphate 3'(2')-phosphohydrolase (BPNT), EC 3.1.3.7, 3.1.3.97
   H2O + Adenosine 3',5'-bisphosphate -> Phosphate + AMP + H+  (cytosol)
   Genes: A0034

5. Hydrogen-sulfide:ferredoxin oxidoreductase (FdSULR)
   6 H+ + Sulfite + 6 Reduced ferredoxin -> 3 H2O + Hydrogen sulfide + 6 Oxidized ferredoxin  (cytosol)
   Genes: A2629

6. O3-Acetyl-L-serine acetate-lyase (adding hydrogen sulfide) (CYSS), EC 2.5.1.47, 2.5.1.65
   Hydrogen sulfide + O-Acetyl-L-serine -> Acetate + H+ + L-Cysteine  (cytosol)
   Genes: A0976 or A0247

7. serine O-acetyltransferase (SERAT), EC 2.3.1.30
   Acetyl-CoA + L-Serine <-> CoA + O-Acetyl-L-serine  (cytosol)
   Genes: A1646

8. cysteine synthase (Thiosulfate) (CYSS1)
   thiosulfate + O-Acetyl-L-serine + Reduced thioredoxin -> Acetate + Sulfite + L-Cysteine + Oxidized thioredoxin  (cytosol)
   Genes: A0247 or A0976